One subsystem of The Consensus Genome-Scale Metabolic Model of Yeast (hongzhonglu/digital_cell_course), a genome-scale metabolic model of Saccharomyces cerevisiae S288C: 9 reactions and 10 genes.

reaction | equation | compartment | EC | gene rule | PMID
2-dehydropantoate 2-reductase | 2-dehydropantoate + H+ + NADPH => (R)-pantoate + NADP(+) | cytoplasm | 1.1.1.169 | PAN5 | -
pantothenate synthase | (R)-pantoate + ATP + beta-alanine => (R)-pantothenate + AMP + diphosphate + H+ | cytoplasm | 6.3.2.1 | PAN6 | -
pantothenate kinase | (R)-pantothenate + ATP => (R)-4'-phosphopantothenic acid + ADP + H+ | cytoplasm | 2.7.1.33 | CAB1 | -
phosphopantothenate-cysteine ligase | (R)-4'-phosphopantothenic acid + CTP + L-cysteine => CMP + diphosphate + H+ + N-[(R)-4-phosphonopantothenoyl]-L-cysteine | cytoplasm | 6.3.2.5 | CAB2 | -
phosphopantothenoylcysteine decarboxylase | H+ + N-[(R)-4-phosphonopantothenoyl]-L-cysteine => CO2 + pantetheine 4'-phosphate | cytoplasm | 4.1.1.36 | CAB3 and SIS2 and VHS3 | -
pantetheine-phosphate adenylyltransferase | ATP + H+ + pantetheine 4'-phosphate => 3'-dephospho-CoA + diphosphate | cytoplasm | 2.7.7.3 | CAB4 | 19266201
dephospho-CoA kinase | 3'-dephospho-CoA + ATP => ADP + CoA + H+ | cytoplasm | - | CAB5 | -
3-methyl-2-oxobutanoate hydroxymethyltransferase | 3-methyl-2-oxobutanoate + 5,10-methylenetetrahydrofolate + H2O => 2-dehydropantoate + THF | mitochondrion | 2.1.2.11 | ECM31 | -
panthetheine-phosphate adenylyltransferase | ATP + H+ + pantetheine 4'-phosphate => 3'-dephospho-CoA + diphosphate | mitochondrion | - | - | -

Subsystem: Pantothenate and coa biosynthesis